A KEGG organism pathway
Organism: Pectobacterium atrosepticum 21A (Prokaryotes > Bacteria > Enterobacteria > Pectobacterium)
Projected from a reference pathway through KEGG orthologs, so not all of it need apply to this organism.

## Reaction sequence 1 (genes listed for only part of it)
(1) Palmitoyl-CoA => trans-Hexadec-2-enoyl-CoA. Palmitoyl-CoA + FAD <=> trans-Hexadec-2-enoyl-CoA + FADH2 (R01279, EC 1.3.99.-). Catalysed by acyl-CoA dehydrogenase: fadE (GZ59_34880).
(2) trans-Hexadec-2-enoyl-CoA <=> (S)-3-Hydroxyhexadecanoyl-CoA. (S)-3-Hydroxyhexadecanoyl-CoA <=> trans-Hexadec-2-enoyl-CoA + H2O (R04738, EC 4.2.1.17). Catalysed by 3-hydroxyacyl-CoA dehydrogenase / enoyl-CoA hydratase / 3-hydroxybutyryl-CoA epimerase: GZ59_30840; 3-hydroxyacyl-CoA dehydrogenase / enoyl-CoA hydratase / 3-hydroxybutyryl-CoA epimerase / enoyl-CoA isomerase: fadB (GZ59_02200).
(3) (S)-3-Hydroxyhexadecanoyl-CoA <=> 3-Oxopalmitoyl-CoA. (S)-3-Hydroxyhexadecanoyl-CoA + NAD+ <=> 3-Oxopalmitoyl-CoA + NADH + H+ (R04737, EC 1.1.1.35). Catalysed by 3-hydroxyacyl-CoA dehydrogenase / enoyl-CoA hydratase / 3-hydroxybutyryl-CoA epimerase: GZ59_30840; 3-hydroxyacyl-CoA dehydrogenase / enoyl-CoA hydratase / 3-hydroxybutyryl-CoA epimerase / enoyl-CoA isomerase: fadB.
(4) 3-Oxopalmitoyl-CoA <=> Tetradecanoyl-CoA + Acetyl-CoA. Tetradecanoyl-CoA + Acetyl-CoA <=> CoA + 3-Oxopalmitoyl-CoA (R03991, EC 2.3.1.16). Catalysed by acetyl-CoA acyltransferase: fadA (GZ59_02190), GZ59_30850.
(5) Tetradecanoyl-CoA => trans-Tetradec-2-enoyl-CoA. Tetradecanoyl-CoA + FAD <=> trans-Tetradec-2-enoyl-CoA + FADH2 (R03990, EC 1.3.99.-). Catalysed by acyl-CoA dehydrogenase: fadE.
(6) trans-Tetradec-2-enoyl-CoA <=> (S)-3-Hydroxytetradecanoyl-CoA. (S)-3-Hydroxytetradecanoyl-CoA <=> trans-Tetradec-2-enoyl-CoA + H2O (R04740, EC 4.2.1.17). Catalysed by 3-hydroxyacyl-CoA dehydrogenase / enoyl-CoA hydratase / 3-hydroxybutyryl-CoA epimerase: GZ59_30840; 3-hydroxyacyl-CoA dehydrogenase / enoyl-CoA hydratase / 3-hydroxybutyryl-CoA epimerase / enoyl-CoA isomerase: fadB.
(7) (S)-3-Hydroxytetradecanoyl-CoA <=> 3-Oxotetradecanoyl-CoA. (S)-3-Hydroxytetradecanoyl-CoA + NAD+ <=> 3-Oxotetradecanoyl-CoA + NADH (R04739, EC 1.1.1.35). Catalysed by 3-hydroxyacyl-CoA dehydrogenase / enoyl-CoA hydratase / 3-hydroxybutyryl-CoA epimerase: GZ59_30840; 3-hydroxyacyl-CoA dehydrogenase / enoyl-CoA hydratase / 3-hydroxybutyryl-CoA epimerase / enoyl-CoA isomerase: fadB.
(8) 3-Oxotetradecanoyl-CoA <=> Lauroyl-CoA + Acetyl-CoA. Lauroyl-CoA + Acetyl-CoA <=> CoA + 3-Oxotetradecanoyl-CoA (R03858, EC 2.3.1.16). Catalysed by acetyl-CoA acyltransferase: fadA, GZ59_30850.
(9) Lauroyl-CoA => 2-trans-Dodecenoyl-CoA. Lauroyl-CoA + FAD <=> 2-trans-Dodecenoyl-CoA + FADH2 (R03857, EC 1.3.99.-). Catalysed by acyl-CoA dehydrogenase: fadE.
(10) 2-trans-Dodecenoyl-CoA <=> (S)-3-Hydroxydodecanoyl-CoA. (S)-3-Hydroxydodecanoyl-CoA <=> 2-trans-Dodecenoyl-CoA + H2O (R04170, EC 4.2.1.17). Catalysed by 3-hydroxyacyl-CoA dehydrogenase / enoyl-CoA hydratase / 3-hydroxybutyryl-CoA epimerase: GZ59_30840; 3-hydroxyacyl-CoA dehydrogenase / enoyl-CoA hydratase / 3-hydroxybutyryl-CoA epimerase / enoyl-CoA isomerase: fadB.
(11) (S)-3-Hydroxydodecanoyl-CoA <=> 3-Oxododecanoyl-CoA. (S)-3-Hydroxydodecanoyl-CoA + NAD+ <=> 3-Oxododecanoyl-CoA + NADH + H+ (R04741, EC 1.1.1.35). Catalysed by 3-hydroxyacyl-CoA dehydrogenase / enoyl-CoA hydratase / 3-hydroxybutyryl-CoA epimerase: GZ59_30840; 3-hydroxyacyl-CoA dehydrogenase / enoyl-CoA hydratase / 3-hydroxybutyryl-CoA epimerase / enoyl-CoA isomerase: fadB.
(12) 3-Oxododecanoyl-CoA <=> Decanoyl-CoA + Acetyl-CoA. Decanoyl-CoA + Acetyl-CoA <=> CoA + 3-Oxododecanoyl-CoA (R04742, EC 2.3.1.16). Catalysed by acetyl-CoA acyltransferase: fadA, GZ59_30850.
(13) Decanoyl-CoA => trans-Dec-2-enoyl-CoA. Decanoyl-CoA + FAD <=> trans-Dec-2-enoyl-CoA + FADH2 (R04754, EC 1.3.99.-). Catalysed by acyl-CoA dehydrogenase: fadE.
(14) trans-Dec-2-enoyl-CoA <=> (S)-Hydroxydecanoyl-CoA. (S)-Hydroxydecanoyl-CoA <=> trans-Dec-2-enoyl-CoA + H2O (R04744, EC 4.2.1.17). Catalysed by 3-hydroxyacyl-CoA dehydrogenase / enoyl-CoA hydratase / 3-hydroxybutyryl-CoA epimerase: GZ59_30840; 3-hydroxyacyl-CoA dehydrogenase / enoyl-CoA hydratase / 3-hydroxybutyryl-CoA epimerase / enoyl-CoA isomerase: fadB.
(15) (S)-Hydroxydecanoyl-CoA <=> 3-Oxodecanoyl-CoA. Reaction R04743. No gene is listed for this step.
(16) 3-Oxodecanoyl-CoA <=> Octanoyl-CoA + Acetyl-CoA. Octanoyl-CoA + Acetyl-CoA <=> CoA + 3-Oxodecanoyl-CoA (R03778, EC 2.3.1.16). Catalysed by acetyl-CoA acyltransferase: fadA, GZ59_30850.
(17) Octanoyl-CoA => trans-Oct-2-enoyl-CoA. Octanoyl-CoA + FAD <=> trans-Oct-2-enoyl-CoA + FADH2 (R03777, EC 1.3.99.-). Catalysed by acyl-CoA dehydrogenase: fadE.
(18) trans-Oct-2-enoyl-CoA <=> (S)-3-Hydroxyoctanoyl-CoA. (S)-3-Hydroxyoctanoyl-CoA <=> trans-Oct-2-enoyl-CoA + H2O (R04746, EC 4.2.1.17). Catalysed by 3-hydroxyacyl-CoA dehydrogenase / enoyl-CoA hydratase / 3-hydroxybutyryl-CoA epimerase: GZ59_30840; 3-hydroxyacyl-CoA dehydrogenase / enoyl-CoA hydratase / 3-hydroxybutyryl-CoA epimerase / enoyl-CoA isomerase: fadB.
(19) (S)-3-Hydroxyoctanoyl-CoA <=> 3-Oxooctanoyl-CoA. (S)-3-Hydroxyoctanoyl-CoA + NAD+ <=> 3-Oxooctanoyl-CoA + NADH + H+ (R04745, EC 1.1.1.35). Catalysed by 3-hydroxyacyl-CoA dehydrogenase / enoyl-CoA hydratase / 3-hydroxybutyryl-CoA epimerase: GZ59_30840; 3-hydroxyacyl-CoA dehydrogenase / enoyl-CoA hydratase / 3-hydroxybutyryl-CoA epimerase / enoyl-CoA isomerase: fadB.
(20) 3-Oxooctanoyl-CoA <=> Hexanoyl-CoA + Acetyl-CoA. Hexanoyl-CoA + Acetyl-CoA <=> CoA + 3-Oxooctanoyl-CoA (R04747, EC 2.3.1.16). Catalysed by acetyl-CoA acyltransferase: fadA, GZ59_30850.
(21) Hexanoyl-CoA => trans-Hex-2-enoyl-CoA. Hexanoyl-CoA + FAD <=> trans-Hex-2-enoyl-CoA + FADH2 (R04751, EC 1.3.99.-). Catalysed by acyl-CoA dehydrogenase: fadE.
(22) trans-Hex-2-enoyl-CoA <=> (S)-Hydroxyhexanoyl-CoA. (S)-Hydroxyhexanoyl-CoA <=> trans-Hex-2-enoyl-CoA + H2O (R04749, EC 4.2.1.17). Catalysed by 3-hydroxyacyl-CoA dehydrogenase / enoyl-CoA hydratase / 3-hydroxybutyryl-CoA epimerase: GZ59_30840; 3-hydroxyacyl-CoA dehydrogenase / enoyl-CoA hydratase / 3-hydroxybutyryl-CoA epimerase / enoyl-CoA isomerase: fadB.
(23) (S)-Hydroxyhexanoyl-CoA <=> 3-Oxohexanoyl-CoA. (S)-Hydroxyhexanoyl-CoA + NAD+ <=> 3-Oxohexanoyl-CoA + NADH + H+ (R04748, EC 1.1.1.35). Catalysed by 3-hydroxyacyl-CoA dehydrogenase / enoyl-CoA hydratase / 3-hydroxybutyryl-CoA epimerase: GZ59_30840; 3-hydroxyacyl-CoA dehydrogenase / enoyl-CoA hydratase / 3-hydroxybutyryl-CoA epimerase / enoyl-CoA isomerase: fadB.
(24) 3-Oxohexanoyl-CoA <=> Butanoyl-CoA + Acetyl-CoA. Acetyl-CoA + Butanoyl-CoA <=> CoA + 3-Oxohexanoyl-CoA (R01177, EC 2.3.1.16, 2.3.1.9). Catalysed by acetyl-CoA C-acetyltransferase: atoB (GZ59_13080); acetyl-CoA acyltransferase: fadA, GZ59_30850.
(25) Butanoyl-CoA => Crotonoyl-CoA. Butanoyl-CoA + FAD <=> FADH2 + Crotonoyl-CoA (R01175, EC 1.3.99.-). Catalysed by acyl-CoA dehydrogenase: fadE.
(26) Crotonoyl-CoA <=> (S)-3-Hydroxybutanoyl-CoA. (S)-3-Hydroxybutanoyl-CoA <=> Crotonoyl-CoA + H2O (R03026, EC 4.2.1.17). Catalysed by 3-hydroxyacyl-CoA dehydrogenase / enoyl-CoA hydratase / 3-hydroxybutyryl-CoA epimerase: GZ59_30840; 3-hydroxyacyl-CoA dehydrogenase / enoyl-CoA hydratase / 3-hydroxybutyryl-CoA epimerase / enoyl-CoA isomerase: fadB.
(27) (S)-3-Hydroxybutanoyl-CoA <=> Acetoacetyl-CoA. (S)-3-Hydroxybutanoyl-CoA + NAD+ <=> Acetoacetyl-CoA + NADH + H+ (R01975, EC 1.1.1.35). Catalysed by 3-hydroxyacyl-CoA dehydrogenase / enoyl-CoA hydratase / 3-hydroxybutyryl-CoA epimerase: GZ59_30840; 3-hydroxyacyl-CoA dehydrogenase / enoyl-CoA hydratase / 3-hydroxybutyryl-CoA epimerase / enoyl-CoA isomerase: fadB.
(28) Acetoacetyl-CoA <=> Acetyl-CoA. 2 Acetyl-CoA <=> CoA + Acetoacetyl-CoA (R00238, EC 2.3.1.16, 2.3.1.9). Catalysed by acetyl-CoA C-acetyltransferase: atoB; acetyl-CoA acyltransferase: fadA, GZ59_30850.

## Further reactions
Hexadecanoic acid <=> Palmitoyl-CoA. ATP + Hexadecanoic acid + CoA <=> AMP + Palmitoyl-CoA + Diphosphate (R01280, EC 6.2.1.3). Catalysed by long-chain-fatty-acid---CoA ligase: GZ59_38250, GZ59_21860.
(S)-3-Hydroxybutanoyl-CoA <=> (R)-3-Hydroxybutanoyl-CoA (R03276, EC 5.1.2.3). Catalysed by 3-hydroxyacyl-CoA dehydrogenase / enoyl-CoA hydratase / 3-hydroxybutyryl-CoA epimerase: GZ59_30840; 3-hydroxyacyl-CoA dehydrogenase / enoyl-CoA hydratase / 3-hydroxybutyryl-CoA epimerase / enoyl-CoA isomerase: fadB.
Acyl-carrier protein + Long-chain fatty acid <=> Long-chain acyl-[acyl-carrier protein]. ATP + Long-chain fatty acid + Acyl-carrier protein <=> AMP + Diphosphate + Long-chain acyl-[acyl-carrier protein] (R01406, EC 6.2.1.20). Catalysed by acyl-[acyl-carrier-protein]-phospholipid O-acyltransferase / long-chain-fatty-acid--[acyl-carrier-protein] ligase: aas (GZ59_36690).
cis,cis-3,6-Dodecadienoyl-CoA <=> trans,cis-Lauro-2,6-dienoyl-CoA (R04756, EC 5.3.3.8). Catalysed by 3-hydroxyacyl-CoA dehydrogenase / enoyl-CoA hydratase / 3-hydroxybutyryl-CoA epimerase / enoyl-CoA isomerase: fadB.
Primary alcohol <=> Aldehyde. Primary alcohol + NAD+ <=> Aldehyde + NADH + H+ (R00623, EC 1.1.1.1). Catalysed by S-(hydroxymethyl)glutathione dehydrogenase / alcohol dehydrogenase: adhC (GZ59_18460); acetaldehyde dehydrogenase / alcohol dehydrogenase: adhE (GZ59_22360).

This pathway is Fatty acid degradation - Pectobacterium atrosepticum 21A.
KEGG pathway pato00071
Class: Metabolism > Lipid metabolism

## Modules complete in this genome
beta-Oxidation, acyl-CoA synthesis (M00086)
beta-Oxidation (M00087)
